Unassigned in Parabacteroides sp D26
Subsystem of AGORA2 Parabacteroides sp D26, a genome-scale metabolic model of Parabacteroides sp D26, version 2.01. It holds 4 reactions and 6 genes.
Reactions are grouped by the subsystem they have in other AGORA2 strains.

reaction | equation | compartment | EC | gene rule | PMID
Oxaloacetate Decarboxylase | proton + Oxaloacetate => Carbon dioxide + Pyruvate | cytoplasm | 1.1.1.38, 1.1.1.40, 4.1.1.-, 4.1.1.3 | HMPREF1000_RS11425 or HMPREF1000_RS10680 or HMPREF1000_RS11420 or HMPREF1000_RS11415 | -
ATP:(R)-Glycerate 3-Phosphotransferase Ec:2.7.1.31 | ATP + D-glycerate => 3-Phospho-D-glycerate + ADP + proton | cytoplasm | 2.7.1.31 | HMPREF1000_RS01350 | -
Isocitrate:NADP+ Oxidoreductase (Decarboxylating) Ec:1.1.1.42 | Isocitrate + Nicotinamide adenine dinucleotide phosphate <=> oxalatosuccinate(3-) + proton + Nicotinamide adenine dinucleotide phosphate - reduced | cytoplasm | 1.1.1.42 | HMPREF1000_RS04565 | -
Oxalosuccinate:NADP+ Oxidoreductase (Decarboxylating) Ec:1.1.1.42 | oxalatosuccinate(3-) + proton => 2-Oxoglutarate + Carbon dioxide | cytoplasm | 1.1.1.42 | HMPREF1000_RS04565 | -